# Cardiolipin Biosynthesis CL(20:5(5Z,8Z,11Z,14Z,17Z)/14:0/18:2(9Z,12Z)/14:0) (SMP0229420)

Organism: Homo sapiens
Category: Metabolite Pathway / Metabolic

## Reactions among these elements
1. Dihydroxyacetone phosphate + NADH => Glycerol 3-phosphate + NAD; catalyst: Glycerol-3-phosphate dehydrogenase [NAD(+)], cytoplasmic (GPD1)
2. Eicosapentaenoyl-CoA + Glycerol 3-phosphate => Coenzyme A + LysoPA(20:5(5Z,8Z,11Z,14Z,17Z)/0:0); catalyst: Glycerol-3-phosphate acyltransferase (GPAM)

## Proteins
Glycerol-3-phosphate dehydrogenase [NAD(+)], cytoplasmic (GPD1, P21695); 1-Acyl-sn-glycerol-3-phosphate acyltransferase epsilon (AGPAT5, Q9NUQ2); Phosphatidate cytidylyltransferase 2 (CDS2, O95674); CDP-diacylglycerol--glycerol-3-phosphate 3-phosphatidyltransferase, mitochondrial (PGS1, Q32NB8); Phosphatidylglycerophosphatase and protein-tyrosine phosphatase 1 (PTPMT1, Q8WUK0); Cardiolipin synthase (CRLS1, Q9UJA2)

## Metabolites
Cytidine monophosphate; Cytidine triphosphate; Dihydroxyacetone phosphate; Eicosapentaenoyl-CoA; Glycerol 3-phosphate; LysoPA(20:5(5Z,8Z,11Z,14Z,17Z)/0:0); NAD; NADH; PA(20:5(5Z,8Z,11Z,14Z,17Z)/14:0); PG(16:0/16:0); Tetradecanoyl-CoA 

## Description
Cardiolipin (CL) is an important component of the inner mitochondrial membrane where it constitutes about 20% of the total lipid composition. It is essential for the optimal function of numerous enzymes that are involved in mitochondrial energy metabolism (Wikipedia). Cardiolipin biosynthesis occurs mainly in the mitochondria, but there also exists an alternative synthesis route for CDP-diacylglycerol that takes place in the endoplasmic reticulum. This second route may supplement this pathway. All membrane-localized enzymes are coloured dark green in the image. First, dihydroxyacetone phosphate (or glycerone phosphate) from glycolysis is used by the cytosolic enzyme glycerol-3-phosphate dehydrogenase [NAD(+)] to synthesize sn-glycerol 3-phosphate. Second, the mitochondrial outer membrane enzyme glycerol-3-phosphate acyltransferase esterifies an acyl-group to the sn-1 position of sn-glycerol 3-phosphate to form 1-acyl-sn-glycerol 3-phosphate (lysophosphatidic acid or LPA). Third, the enzyme 1-acyl-sn-glycerol-3-phosphate acyltransferase converts LPA into phosphatidic acid (PA or 1,2-diacyl-sn-glycerol 3-phosphate) by esterifying an acyl-group to the sn-2 position of the glycerol backbone. PA is then transferred to the inner mitochondrial membrane to continue cardiolipin synthesis. Fourth, magnesium-dependent phosphatidate cytidylyltransferase catalyzes the conversion of PA into CDP-diacylglycerol. Fifth, CDP-diacylglycerol--glycerol-3-phosphate 3-phosphatidyltransferase synthesizes phosphatidylglycerophosphate (PGP). Sixth, phosphatidylglycerophosphatase and protein-tyrosine phosphatase dephosphorylates PGP to form phosphatidylglycerol (PG). Last, cardiolipin synthase catalyzes the synthesis of cardiolipin by transferring a phosphatidyl group from a second CDP-diacylglycerol to PG. It requires a divalent metal cation cofactor.

## References
PMID 16678169, PMID 21173190, PMID 22409430, PMID 16460752, PMID 24549054, PMID 7772607, PMID 14702039, PMID 17974005